Cardiolipin Biosynthesis CL(18:1(11Z)/18:1(9Z)/18:1(9Z)/22:6(4Z,7Z,10Z,13Z,16Z,19Z)) (SMP0070517, PW071533)

Organism: Mus musculus
Category: Metabolic

Summary:
Cardiolipin (CL) is an important component of the inner mitochondrial membrane where it constitutes about 20% of the total lipid composition. It is essential for the optimal function of numerous enzymes that are involved in mitochondrial energy metabolism (Wikipedia). Cardiolipin biosynthesis occurs mainly in the mitochondria, but there also exists an alternative synthesis route for CDP-diacylglycerol that takes place in the endoplasmic reticulum. This second route may supplement this pathway. All membrane-localized enzymes are coloured dark green in the image. First, dihydroxyacetone phosphate (or glycerone phosphate) from glycolysis is used by the cytosolic enzyme glycerol-3-phosphate dehydrogenase [NAD(+)] to synthesize sn-glycerol 3-phosphate. Second, the mitochondrial outer membrane enzyme glycerol-3-phosphate acyltransferase esterifies an acyl-group to the sn-1 position of sn-glycerol 3-phosphate to form 1-acyl-sn-glycerol 3-phosphate (lysophosphatidic acid or LPA). Third, the enzyme 1-acyl-sn-glycerol-3-phosphate acyltransferase converts LPA into phosphatidic acid (PA or 1,2-diacyl-sn-glycerol 3-phosphate) by esterifying an acyl-group to the sn-2 position of the glycerol backbone. PA is then transferred to the inner mitochondrial membrane to continue cardiolipin synthesis. Fourth, magnesium-dependent phosphatidate cytidylyltransferase catalyzes the conversion of PA into CDP-diacylglycerol. Fifth, CDP-diacylglycerol--glycerol-3-phosphate 3-phosphatidyltransferase synthesizes phosphatidylglycerophosphate (PGP). Sixth, phosphatidylglycerophosphatase and protein-tyrosine phosphatase dephosphorylates PGP to form phosphatidylglycerol (PG). Last, cardiolipin synthase catalyzes the synthesis of cardiolipin by transferring a phosphatidyl group from a second CDP-diacylglycerol to PG. It requires a divalent metal cation cofactor.

Reactions:
1. NADH + Dihydroxyacetone phosphate + Hydrogen Ion => NAD + Glycerol 3-phosphate; catalysed by Glycerol-3-phosphate dehydrogenase [NAD(+)], cytoplasmic (Gpd1)
2. Glycerol 3-phosphate + cis-Vaccenoyl-CoA => Coenzyme A + LPA(18:1(11Z)/0:0); catalysed by Glycerol-3-phosphate acyltransferase 1, mitochondrial (Gpam)
3. Oleoyl-CoA + LPA(18:1(11Z)/0:0) => Coenzyme A + PA(18:1(11Z)/18:1(9Z)); catalysed by 1-acyl-sn-glycerol-3-phosphate acyltransferase epsilon (Agpat5)
4. Transport: PA(18:1(11Z)/18:1(9Z)) [Mitochondrial Outer Membrane] => PA(18:1(11Z)/18:1(9Z)) [Mitochondrial Inner Membrane]
5. Cytidine triphosphate + PA(18:1(11Z)/18:1(9Z)) => CDP-DG(18:1(11Z)/18:1(9Z)) + Pyrophosphate; catalysed by Phosphatidate cytidylyltransferase 2 (Cds2); EC 2.7.7.41
6. CDP-DG(18:1(11Z)/18:1(9Z)) + Glycerol 3-phosphate => Cytidine monophosphate + PGP(18:1(11Z)/18:1(9Z)); catalysed by CDP-diacylglycerol--glycerol-3-phosphate 3-phosphatidyltransferase, mitochondrial (Pgs1); EC 2.7.8.5
7. PGP(18:1(11Z)/18:1(9Z)) + Water => PG(18:1(11Z)/18:1(9Z)) + Phosphate; catalysed by Phosphatidylglycerophosphatase and protein-tyrosine phosphatase 1 (Ptpmt1)
8. CDP-DG(18:1(9Z)/22:6(4Z,7Z,10Z,13Z,16Z,19Z)) + PG(18:1(11Z)/18:1(9Z)) => Cytidine monophosphate + CL(18:1(11Z)/18:1(9Z)/18:1(9Z)/22:6(4Z,7Z,10Z,13Z,16Z,19Z)); catalysed by Cardiolipin synthase (CMP-forming) (Crls1)

Linked pathways:
Glycolysis via Dihydroxyacetone phosphate

Proteins:
Glycerol-3-phosphate acyltransferase 1, mitochondrial (Gpam, Q61586); Phosphatidylglycerophosphatase and protein-tyrosine phosphatase 1 (Ptpmt1, Q66GT5); CDP-diacylglycerol--glycerol-3-phosphate 3-phosphatidyltransferase, mitochondrial (Pgs1, Q8BHF7); Phosphatidate cytidylyltransferase 2 (Cds2, Q99L43); 1-acyl-sn-glycerol-3-phosphate acyltransferase epsilon (Agpat5, Q9D1E8); Cardiolipin synthase (CMP-forming) (Crls1, Q80ZM8); Glycerol-3-phosphate dehydrogenase [NAD(+)], cytoplasmic (Gpd1, P13707)

Metabolites:
CDP-DG(18:1(11Z)/18:1(9Z)); CDP-DG(18:1(9Z)/22:6(4Z,7Z,10Z,13Z,16Z,19Z)); CL(18:1(11Z)/18:1(9Z)/18:1(9Z)/22:6(4Z,7Z,10Z,13Z,16Z,19Z)); Coenzyme A; Cytidine monophosphate; Cytidine triphosphate; Dihydroxyacetone phosphate; Glycerol 3-phosphate; Hydrogen Ion; LPA(18:1(11Z)/0:0); NAD; NADH; Oleoyl-CoA; PA(18:1(11Z)/18:1(9Z)); PG(18:1(11Z)/18:1(9Z)); PGP(18:1(11Z)/18:1(9Z)); Phosphate; Pyrophosphate; Water; cis-Vaccenoyl-CoA